Path2Models BMID000000140245: One carbon pool by folate
Organism: Mycobacterium rhodesiae (strain NBB3)
26 reactions and 27 genes.
The model assigns no subsystems; reactions are grouped by the KEGG pathway of their KEGG reaction, so a group may be only a fragment of its pathway. Arrows are two-way because the pipeline did not curate directions.

1. 5,10-methylenetetrahydrofolate,NADPH:dUMP C-methyltransferase (MNXR16754_i), EC 2.1.1.148
   H(+) + (6R)-5,10-methylenetetrahydrofolate + dUMP + NADPH <=> dTMP + NADP(+) + (6S)-5,6,7,8-tetrahydrofolate  (intracellular)
   Genes: MycrhN_5633 or MetaCyc_GI37_5626_MONOMER

2. 5,10-Methylenetetrahydrofolate:dUMP C-methyltransferase (MNXR5095_i), EC 2.1.1.45
   (6R)-5,10-methylenetetrahydrofolate + dUMP <=> dTMP + dihydrofolate(2-)  (intracellular)
   Genes: MycrhN_5638 or MetaCyc_GI37_5631_MONOMER

3. 5,6,7,8-tetrahydrofolate:NAD+ oxidoreductase (MNXR14705_i), EC 1.5.1.3
   H(+) + NADH(2-) + dihydrofolate(2-) <=> (6S)-5,6,7,8-tetrahydrofolate + NAD(+)  (intracellular)
   Genes: MycrhN_5637

4. dihydrofolate:NAD+ oxidoreductase (MNXR14999_i), EC 1.5.1.3
   H(+) + NADH(2-) + folate <=> dihydrofolate(2-) + NAD(+)  (intracellular)
   Genes: MycrhN_5637

5. 5,6,7,8-tetrahydrofolate:NADP+ oxidoreductase (MNXR1561_i), EC 1.5.1.3
   H(+) + dihydrofolate(2-) + NADPH <=> NADP(+) + (6S)-5,6,7,8-tetrahydrofolate  (intracellular)
   Genes: MycrhN_5637 or MetaCyc_GI37_839_MONOMER or MetaCyc_GI37_1504_MONOMER or MetaCyc_GI37_5446_MONOMER or MetaCyc_GI37_5630_MONOMER

6. dihydrofolate:NADP+ oxidoreductase (MNXR2269_i), EC 1.5.1.3
   H(+) + NADPH + folate <=> dihydrofolate(2-) + NADP(+)  (intracellular)
   Genes: MycrhN_5637

7. 5,10-methylenetetrahydrofolate:NADP+ oxidoreductase (MNXR3642_i), EC 1.5.1.5
   (6R)-5,10-methylenetetrahydrofolate + NADP(+) <=> (6R)-5,10-methenyltetrahydrofolate + NADPH  (intracellular)
   Genes: MycrhN_0523 or MetaCyc_GI37_522_MONOMER

8. R04326 (MNXR15637_i), EC 2.1.2.2
   H2O + N(1)-(5-phospho-D-ribosyl)glycinamide(1-) + (6R)-5,10-methenyltetrahydrofolate <=> 2 H(+) + N(2)-formyl-N(1)-(5-phospho-D-ribosyl)glycinamide(2-) + (6S)-5,6,7,8-tetrahydrofolate  (intracellular)
   Genes: MycrhN_1301 or MycrhN_3322

9. 10-Formyltetrahydrofolate:5'-phosphoribosylglycinamide formyltransferase (MNXR2551_i), EC 2.1.2.2
   H(+) + N(2)-formyl-N(1)-(5-phospho-D-ribosyl)glycinamide(2-) + (6S)-5,6,7,8-tetrahydrofolate <=> 10-formyltetrahydrofolate(2-) + N(1)-(5-phospho-D-ribosyl)glycinamide(1-)  (intracellular)
   Genes: MycrhN_1301 or MycrhN_3322 or MycrhN_3323 or MetaCyc_GI37_1299_MONOMER

10. 10-Formyltetrahydrofolate:5'-phosphoribosyl-5-amino-4-imidazolecarboxamide formyltransferase (MNXR588_i), EC 2.1.2.3
   10-formyltetrahydrofolate(2-) + 5-amino-1-(5-phospho-D-ribosyl)imidazole-4-carboxamide(2-) <=> 5-formamido-1-(5-phospho-D-ribosyl)imidazole-4-carboxamide(2-) + (6S)-5,6,7,8-tetrahydrofolate  (intracellular)
   Genes: MycrhN_3323 or MycrhN_1301 or MycrhN_3322 or MetaCyc_GI37_3316_MONOMER

11. 5,10-Methylenetetrahydrofolate:glycine hydroxymethyltransferase (MNXR2619_i), EC 2.1.2.1
   (6R)-5,10-methylenetetrahydrofolate + H2O + glycine <=> L-serine + (6S)-5,6,7,8-tetrahydrofolate  (intracellular)
   Genes: MycrhN_3533 or MycrhN_4497 or MetaCyc_GI37_2034_MONOMER or MetaCyc_GI37_3526_MONOMER

12. S-aminomethyldihydrolipoylprotein:(6S)-tetrahydrofolate aminomethyltransferase (ammonia-forming) (MNXR55550_i), EC 2.1.2.10
   NH4(+) + dihydrolipoylprotein + (6R)-5,10-methylenetetrahydrofolate <=> (6S)-5,6,7,8-tetrahydrofolate + S(8)-aminomethyldihydrolipoylprotein  (intracellular)
   Genes: MycrhN_4497 or MycrhN_3533

13. 5-Methyltetrahydrofolate:L-homocysteine S-methyltransferase (MNXR3495_i), EC 2.1.1.13, 2.1.1.14
   L-methionine zwitterion + (6S)-5,6,7,8-tetrahydrofolate <=> homocysteine zwitterion + 5-methyltetrahydrofolate(2-)  (intracellular)
   Genes: MycrhN_5125 or MycrhN_0167 or MycrhN_2949 or MetaCyc_GI37_4418_MONOMER or MetaCyc_GI37_5118_MONOMER

14. Trimethylsulfonium:tetrahydrofolate N-methyltransferase (MNXR15078_i), EC 2.1.1.19
   H(+) + 5-methyltetrahydrofolate(2-) + dimethyl sulfide <=> trimethylsulfonium + (6S)-5,6,7,8-tetrahydrofolate  (intracellular)

15. 10-Formyltetrahydrofolate:L-methionyl-tRNA N-formyltransferase (MNXR55425_i), EC 2.1.2.9
   (6S)-5,6,7,8-tetrahydrofolate + N-formylmethionyl-tRNA(fMet) <=> 10-formyltetrahydrofolate(2-) + Met-tRNA(Met)  (intracellular)
   Genes: MycrhN_5360

16. 5,10-Methenyltetrahydrofolate 5-hydrolase (decyclizing) (MNXR3641_i), EC 3.5.4.9, 6.3.4.3
   H2O + (6R)-5,10-methenyltetrahydrofolate <=> H(+) + 10-formyltetrahydrofolate(2-)  (intracellular)
   Genes: MycrhN_0523 or MetaCyc_GI37_522_MONOMER

17. Formate:tetrahydrofolate ligase (ADP-forming) (MNXR2319_i), EC 3.5.4.9, 6.3.4.3
   ATP + formate + (6S)-5,6,7,8-tetrahydrofolate <=> 10-formyltetrahydrofolate(2-) + ADP + phosphate  (intracellular)
   Genes: MycrhN_1301 or MycrhN_3322 or MycrhN_3323 or MetaCyc_GI37_522_MONOMER

18. 10-Formyltetrahydrofolate amidohydrolase (MNXR2317_i), EC 3.5.1.10
   H2O + 10-formyltetrahydrofolate(2-) <=> H(+) + formate + (6S)-5,6,7,8-tetrahydrofolate  (intracellular)

19. 5,6,7,8-tetrahydrofolate:NAD+ oxidoreductase (MNXR14706_i), EC 1.5.1.3
   2 H(+) + 2 NADH(2-) + folate <=> (6S)-5,6,7,8-tetrahydrofolate + 2 NAD(+)  (intracellular)
   Genes: MycrhN_5637

20. 5,10-methylenetetrahydrofolate:NAD+ oxidoreductase (MNXR3643_i), EC 1.5.1.15, 1.5.1.5
   (6R)-5,10-methylenetetrahydrofolate + NAD(+) <=> NADH(2-) + (6R)-5,10-methenyltetrahydrofolate  (intracellular)
   Genes: MycrhN_0523 or MetaCyc_GI37_522_MONOMER

21. 5-Formyltetrahydrofolate cyclo-ligase (ADP-forming) (MNXR55443_i), EC 6.3.3.2
   H(+) + ATP + 5-Formyltetrahydrofolate <=> H(+) + (6R)-5,10-methenyltetrahydrofolate + ADP + phosphate  (intracellular)
   Genes: MycrhN_3349

22. S-Aminomethyldihydrolipoylprotein:(6S)-tetrahydrofolate aminomethyltransferase (ammonia-forming) (MNXR55428_i), EC 2.1.2.10
   H2O + (6R)-5,10-methenyltetrahydrofolate <=> H(+) + 5-Formyltetrahydrofolate  (intracellular)
   Genes: MycrhN_4497

23. 5-methyltetrahydrofolate:NAD+ oxidoreductase (MNXR3644_i), EC 1.5.1.20
   H(+) + NADH(2-) + (6R)-5,10-methylenetetrahydrofolate <=> 5-methyltetrahydrofolate(2-) + NAD(+)  (intracellular)
   Genes: MetaCyc_GI37_5118_MONOMER

24. 5-methyltetrahydrofolate:ferredoxin oxidoreductase (MNXR8683_i), EC 1.5.7.1
   2 H(+) + 2 reduced ferredoxin + (6R)-5,10-methylenetetrahydrofolate <=> 2 oxidized ferredoxin + 5-methyltetrahydrofolate(2-)  (intracellular)

25. 5,6,7,8-tetrahydrofolate:NADP+ oxidoreductase (MNXR14707_i), EC 1.5.1.3
   2 H(+) + 2 NADPH + folate <=> 2 NADP(+) + (6S)-5,6,7,8-tetrahydrofolate  (intracellular)
   Genes: MycrhN_5637

26. 5,10-Methylenetetrahydrofolate:D-alanine 2-hydroxymethyltransferase (MNXR14750_i), EC 2.1.2.7
   D-alanine zwitterion + (6R)-5,10-methylenetetrahydrofolate + H2O <=> 2-methylserine zwitterion + (6S)-5,6,7,8-tetrahydrofolate  (intracellular)
   Genes: MycrhN_3533 or MycrhN_4497

Genes: MycrhN_1301, MycrhN_3322, MycrhN_3323, MetaCyc_GI37_1299_MONOMER, MetaCyc_GI37_3316_MONOMER, MycrhN_5633, MetaCyc_GI37_5626_MONOMER, MycrhN_5638, MetaCyc_GI37_5631_MONOMER, MycrhN_3533, MycrhN_4497, MetaCyc_GI37_2034_MONOMER, MetaCyc_GI37_3526_MONOMER, MycrhN_5125, MycrhN_0167, MycrhN_2949, MetaCyc_GI37_4418_MONOMER, MetaCyc_GI37_5118_MONOMER, MycrhN_5637, MetaCyc_GI37_839_MONOMER, MetaCyc_GI37_1504_MONOMER, MetaCyc_GI37_5446_MONOMER, MetaCyc_GI37_5630_MONOMER, MycrhN_0523, MetaCyc_GI37_522_MONOMER, MycrhN_3349, MycrhN_5360